One subsystem of 1720294.6 (emmamglass/ProbioticsAndWomensHealth), a genome-scale metabolic model of Eisenbergiella massiliensis: 29 reactions and 65 genes.
The model file names no subsystems; reactions are grouped by the subsystem or pathway that their identifiers have in BiGG, VMH, KEGG or MetaCyc, so a group may be only a fragment of its pathway.
Gene identifiers with a prefix, such as lacy:A4V08_18425, appear to be sequence matches in KEGG and can belong to other species.

1. Enzyme N6-(Dihydrolipoyl)Lysine:Nad+ Oxidoreductase; Dihydrolipoyl Dehydrogenase, EC 1.8.1.4
   Dihydrolipoamide-E + NAD <=> Enzyme N6-(lipoyl)lysine + NADH + H+  (cytosol)
   Genes: lacy:A4V08_18425 or aff:H3L97_08110

2. Phosphoglucomutase, EC 5.4.2.2, 5.4.2.5
   Glucose-1-phosphate <=> D-glucose-6-phosphate  (cytosol)
   Genes: stur:STURON_00823 or ppd:Ppro_2017 or bhu:bhn_I0539

3. Glucose-6-Phosphate Isomerase, EC 5.1.3.15, 5.3.1.9
   D-glucose-6-phosphate <=> beta-D-Glucose 6-phosphate  (cytosol)
   Genes: vei:Veis_4222 or rgn:RGna_11075

4. Glucokinase, EC 2.7.1.1, 2.7.1.2
   ATP + beta-D-Glucose <=> beta-D-Glucose 6-phosphate + ADP + H+  (cytosol)
   Genes: bfm:BP422_03770 or mass:CR152_13790 or aua:M673_22435 or myl:C3E77_01360 or mtim:DIR46_18455 or atm:ANT_08960 or hht:F506_07180 or fmo:C4N19_01680 or buo:BRPE64_ACDS08150 or aza:AZKH_2682 or aqt:FN924_15425 or coo:CCU_03010 or tep:TepRe1_2104

5. Glucose-6-Phosphate Isomerase, EC 5.3.1.9
   beta-D-Glucose 6-phosphate <=> D-fructose-6-phosphate  (cytosol)
   Genes: vei:Veis_4222 or rgn:RGna_11075

6. Salicin 6-phosphate glucohydrolase, EC 3.2.1.86
   Salicin-6P + H2O <=> Saligenin + beta-D-Glucose 6-phosphate  (cytosol)
   Genes: acac:EYQ97_00680

7. Arbutin 6-phosphate glucohydrolase, EC 3.2.1.86
   Arbutin-6P + H2O <=> Quinol + beta-D-Glucose 6-phosphate  (cytosol)
   Genes: acac:EYQ97_00680

8. 2-Phospho-D-glycerate 2,3-phosphomutase, EC 5.4.2.1, 5.4.2.11, 5.4.2.12
   3-Phosphoglycerate <=> 2-Phospho-D-glycerate  (cytosol)
   Genes: aym:YM304_24670 or blau:DQQ01_06245 or rho:RHOM_02645

9. 14-3-2-protein, EC 4.2.1.11
   2-Phospho-D-glycerate <=> H2O + Phosphoenolpyruvate  (cytosol)
   Genes: blab:EYS05_12405 or byl:A4V09_04010

10. ATP:pyruvate 2-O-phosphotransferase, EC 2.7.1.40
   ADP + Phosphoenolpyruvate + H+ <=> ATP + Pyruvate  (cytosol)
   Genes: bhu:bhn_I0075

11. pyruvate synthase, EC 1.2.7.-, 1.2.7.1
   2 Oxidizedferredoxin + CoA + Pyruvate <=> 2 Reducedferredoxin + CO2 + Acetyl-CoA + H+  (cytosol)
   Genes: ruk:A4V00_00605 or bprs:CK3_28860

12. pyruvate dehydrogenase E1 component alpha subunit, EC 1.2.4.1, 2.2.1.6, 4.1.1.1
   Pyruvate + TPP + H+ => CO2 + 2-Hydroxyethyl-ThPP  (cytosol)
   Genes: bhu:bhn_I1564 or ruk:A4V00_18180 or bpb:bpr_I1658 or bhu:bhn_I1563 or mer:MMINT_12090 or bpb:bpr_I1339

13. ATP:oxaloacetate carboxy-lyase (transphosphorylating), EC 4.1.1.49
   ATP + Oxaloacetate <=> ADP + CO2 + Phosphoenolpyruvate  (cytosol)
   Genes: bpro:PMF13cell1_03626

14. Aldose 1-epimerase, EC 5.1.3.3
   D-Glucose <=> beta-D-Glucose  (cytosol)
   Genes: poc:NCTC13071_00871 or bpb:bpr_I0228 or gog:C1280_10070 or synp:Syn7502_02178

15. Alpha-D-Glucose-1-Phosphate Phosphohydrolase, EC 3.1.3.10
   H2O + Glucose-1-phosphate => Phosphate + ALPHA-D-GLUCOSE  (cytosol)
   Genes: cdy:F3K33_22620 or csq:CSCA_5298 or psub:Pelsub_P0539 or scn:Solca_0739

16. ATP:alpha-D-glucose 6-phosphotransferase, EC 2.7.1.1, 2.7.1.2
   ATP + ALPHA-D-GLUCOSE <=> 6-O-phosphonato-alpha-D-glucopyranose + ADP + H+  (cytosol)
   Genes: bfm:BP422_03770 or mass:CR152_13790 or aua:M673_22435 or myl:C3E77_01360 or mtim:DIR46_18455 or atm:ANT_08960 or hht:F506_07180 or fmo:C4N19_01680 or buo:BRPE64_ACDS08150 or aza:AZKH_2682 or aqt:FN924_15425 or coo:CCU_03010 or tep:TepRe1_2104

17. RXN-6182, EC 5.3.1.9
   6-O-phosphonato-alpha-D-glucopyranose <=> 6-O-phosphonato-beta-D-fructofuranose  (cytosol)
   Genes: vei:Veis_4222 or rgn:RGna_11075

18. 6-phosphofructokinase, EC 2.7.1.11
   ATP + 6-O-phosphonato-beta-D-fructofuranose <=> ADP + H+ + 1,6-di-O-phosphonato-beta-D-fructofuranose  (cytosol)
   Genes: csci:HDCHBGLK_00366 or bhu:bhn_I0210 or bhu:bhn_I2558

19. 1,6-Diphosphofructose aldolase, EC 4.1.2.13
   1,6-di-O-phosphonato-beta-D-fructofuranose <=> Glycerone-phosphate + Glyceraldehyde3-phosphate  (cytosol)
   Genes: plut:EI981_16485 or rob:CK5_21960 or eav:EH197_19425

20. Triosephosphate Isomerase, EC 5.3.1.1
   Glyceraldehyde3-phosphate <=> Glycerone-phosphate  (cytosol)
   Genes: cso:CLS_28920

21. 3-phosphoglyceraldehyde dehydrogenase, EC 1.2.1.12, 1.2.1.59
   NAD + Phosphate + Glyceraldehyde3-phosphate <=> NADH + H+ + 1,3-Bisphospho-D-glycerate  (cytosol)
   Genes: bprs:CK3_33100

22. 3-PGK, EC 2.7.2.3
   ATP + 3-Phosphoglycerate <=> ADP + 1,3-Bisphospho-D-glycerate  (cytosol)
   Genes: cso:CLS_28910 or dsd:GD606_04755

23. D-fructose 1,6-diphosphatase, EC 3.1.3.11
   H2O + 1,6-di-O-phosphonato-beta-D-fructofuranose <=> Phosphate + 6-O-phosphonato-beta-D-fructofuranose  (cytosol)
   Genes: rix:RO1_05570

24. Protein-N(pai)-phosphohistidine:sugar N(pai)-phosphotransferase, EC 2.7.1.69
   Protein N-pros-phosphohistidine + ALPHA-D-GLUCOSE <=> Protein histidine + 6-O-phosphonato-alpha-D-glucopyranose  (cytosol)
   Genes: rgn:RGna_04445 or bhu:bhn_I0147

25. Protein-N(pai)-phosphohistidine:sugar N(pai)-phosphotransferase, EC 2.7.1.69
   Salicin + Protein N-pros-phosphohistidine <=> Salicin-6P + Protein histidine  (cytosol)
   Genes: bhu:bhn_I0147

26. Protein-N(pai)-phosphohistidine:sugar N(pai)-phosphotransferase, EC 2.7.1.69
   Ursin + Protein N-pros-phosphohistidine <=> Arbutin-6P + Protein histidine  (cytosol)
   Genes: bhu:bhn_I0147

27. Aldehyde Dehydrogenase, Putative (Aldh), EC 1.2.1.3, 1.2.1.5
   Acetaldehyde + H2O + NAD <=> Acetate + NADH + 2 H+  (cytosol)
   Genes: blau:DQQ01_10875

28. ALCD2y, EC 1.1.1.2, 1.1.1.71
   NADPH + H+ + Acetaldehyde <=> Ethanol + NADP  (cytosol)
   Genes: bpro:PMF13cell1_01708

29. ALCOHOL-DEHYDROG-RXN, EC 1.1.1.1, 1.1.1.71
   NAD + Ethanol <=> NADH + H+ + Acetaldehyde  (cytosol)
   Genes: ccau:EG346_16240 or csc:Csac_0395 or llw:kw2_1503 or bfr:BF1290 or rrs:RoseRS_3921 or fsu:Fisuc_1458

Subsystem: Glycolysis / Gluconeogenesis